AGORA2 Bacillus cereus HuB13 1: Glycerophospholipid metabolism (part 1 of 2)
Organism: Bacillus cereus HuB13 1
203 reactions and 92 genes.

- 14-methyl-hexa-decanoyl-ACP + Coenzyme A <=> acyl carrier protein + fa12coa,Anteiso-C17:0 CoA Anteisoheptadecanoyl-CoA in the cytosol. 14-methyl-hexa-decanoyl-ACP[acyl-carrier-protein] transferase (EC 2.3.1.180), encoded by IGG_RS14180 or IGG_RS22735 or WP_000515905.1 or IGG_RS14155.
- 2-methylbutanoyl-CoA(4-) + acyl carrier protein <=> 2-methylbutanoyl-ACP,2-methylbutyryl-ACP + Coenzyme A in the cytosol. 2-methylbutanoyl-CoA[acyl-carrier-protein] transferase (EC 2.3.1.180), encoded by IGG_RS14180 or IGG_RS22735 or IGG_RS14155 or WP_000515905.1.
- 12-methyl-tetra-decanoyl-ACP + Coenzyme A <=> acyl carrier protein + fa4coa,Anteiso-C15:0 CoA Anteisopentadecanoyl-CoA in the cytosol. 12-methyl-tetra-decanoyl-ACP[acyl-carrier-protein] transferase (EC 2.3.1.180), encoded by IGG_RS14180 or IGG_RS22735 or WP_000515905.1 or IGG_RS14155.
- acyl carrier protein + isobutyryl-CoA(4-) <=> 2-methylpropionyl-ACP,isobutyryl-ACP + Coenzyme A in the cytosol. 2-methylpropionyl-CoA[acyl-carrier-protein] transferase (EC 2.3.1.180), encoded by IGG_RS22735 or IGG_RS14180 or IGG_RS14155 or WP_000515905.1.
- 14-methyl-pentadecanoyl-ACP + Coenzyme A <=> acyl carrier protein + fa6coa,Iso-C16:0 CoA Isohexadecanoyl-CoA in the cytosol. 14-methyl-pentadecanoyl-ACP[acyl-carrier-protein] transferase (EC 2.3.1.180), encoded by IGG_RS22735 or IGG_RS14180 or WP_000515905.1 or IGG_RS14155.
- 15-methyl-hexa-decanoyl-ACP + Coenzyme A <=> acyl carrier protein + fa11coa, Iso-C17:0 CoA Isoheptadecanoyl-CoA in the cytosol. 15-methyl-hexa-decanoyl-ACP[acyl-carrier-protein] transferase (EC 2.3.1.180), encoded by WP_000515905.1 or IGG_RS14155 or IGG_RS22735 or IGG_RS14180.
- 13-methyl-tetra-decanoyl-ACP + Coenzyme A <=> acyl carrier protein + fa3coa,Iso-C15:0 CoA Isopentadecanoyl-CoA in the cytosol. 13-methyl-tetra-decanoyl-ACP[acyl-carrier-protein] transferase (EC 2.3.1.180), encoded by IGG_RS14155 or WP_000515905.1 or IGG_RS14180 or IGG_RS22735.
- 12-methyl-tridecanoyl-ACP + Coenzyme A <=> acyl carrier protein + fa1coa,Iso-C14:0 CoA Isotetradecanoyl-CoA in the cytosol. 12-methyl-tridecanoyl-ACP[acyl-carrier-protein] transferase (EC 2.3.1.180), encoded by IGG_RS22735 or IGG_RS14180 or WP_000515905.1 or IGG_RS14155.
- acyl carrier protein + Isovaleryl-CoA <=> 3-methylbutanoyl-ACP,isovaleryl-ACP + Coenzyme A in the cytosol. 3-methylbutanoyl-CoA[acyl-carrier-protein] transferase (EC 2.3.1.180), encoded by IGG_RS22735 or IGG_RS14180 or IGG_RS14155 or WP_000515905.1.
- Coenzyme A + Palmitoyl-ACP (n-C16:0ACP) <=> acyl carrier protein + Palmitoyl-CoA (n-C16:0CoA) in the cytosol. hexadecanoyl-ACP[acyl-carrier-protein] transferase (EC 2.3.1.180), encoded by IGG_RS22735 or IGG_RS14180 or WP_000515905.1 or IGG_RS14155.
- Coenzyme A + Octadecanoyl-ACP (n-C18:0ACP) <=> acyl carrier protein + Stearoyl-CoA (n-C18:0CoA) in the cytosol. stearyl-ACP[acyl-carrier-protein] transferase (EC 2.3.1.180), encoded by IGG_RS22735 or IGG_RS14180 or WP_000515905.1 or IGG_RS14155.
- Coenzyme A + Myristoyl-ACP (n-C14:0ACP) <=> acyl carrier protein + Tetradecanoyl-CoA (n-C14:0CoA) in the cytosol. tetradecanoyl-ACP[acyl-carrier-protein] transferase (EC 2.3.1.180), encoded by WP_000515905.1 or IGG_RS14155 or IGG_RS22735 or IGG_RS14180.
- 1-tetradecanoyl-sn-glycerol 3-phosphate + Tetradecanoyl-CoA (n-C14:0CoA) => Coenzyme A + 1,2-ditetradecanoyl-sn-glycerol 3-phosphate in the cytosol. myristoyl-1-acylglycerol-3-phosphate O-acyltransferase (EC 2.3.1.51), encoded by IGG_RS31910 or WP_000616577.1 or IGG_RS11380 or WP_000277777.1.
- CTP + proton + 1,2-ditetradecanoyl-sn-glycerol 3-phosphate => CDP-1,2-ditetradecanoylglycerol + Diphosphate in the cytosol. CDP-diacylglycerol synthetase (n-C14:0) (EC 2.7.7.41), encoded by IGG_RS22575 or WP_000813592.1.
- CDP-1,2-ditetradecanoylglycerol + Glycerol 3-phosphate => CMP + proton + Phosphatidylglycerophosphate (ditetradecanoyl, n-C14:0) in the cytosol. Phosphatidylglycerol synthase (n-C14:0) (EC 2.7.8.5), encoded by IGG_RS22375 or WP_001052967.1.
- Water + Phosphatidylglycerophosphate (ditetradecanoyl, n-C14:0) => Phosphatidylglycerol (ditetradecanoyl, n-C14:0) + hydrogenphosphate in the cytosol. phosphatidylglycerol phosphate phosphatase (n-C14:0) (EC 3.1.3.27), encoded by WP_000665094.1 or (IGG_RS06125 or IGG_RS11705 or IGG_RS27400).
- 2 Phosphatidylglycerol (ditetradecanoyl, n-C14:0) <=> cardiolipin (tetratetradecanoyl, n-C14:0) + Glycerol in the cytosol. myristoyl-cardiolipin synthase (EC 2.7.8.-), encoded by IGG_RS09560 or IGG_RS01450 or IGG_RS30645 or IGG_RS08395 or IGG_RS05635.
- 2 Phosphatidylglycerol (dihexadecanoyl, n-C16:0) <=> cardiolipin (tetrahexadecanoyl, n-C16:0) + Glycerol in the cytosol. palmitoyl-cardiolipin synthase (EC 2.7.8.-), encoded by IGG_RS08395 or IGG_RS05635 or IGG_RS09560 or IGG_RS01450 or IGG_RS30645.
- 2 Phosphatidylglycerol (dioctadecanoyl, n-C18:0) <=> cardiolipin (tetraoctadecanoyl, n-C18:0) + Glycerol in the cytosol. stearoyl-cardiolipin synthase (EC 2.7.8.-), encoded by IGG_RS05635 or IGG_RS08395 or IGG_RS01450 or IGG_RS09560 or IGG_RS30645.
- 2 Phosphatidylglycerol (12-methyl-tetradecanoyl, anteiso-C15) <=> cardiolipin (12-methyl-tetradecanoyl, anteiso-C15) + Glycerol in the cytosol. anteisopentadecanoyl-cardiolipin synthase (EC 2.7.8.-), encoded by IGG_RS01450 or IGG_RS09560 or IGG_RS30645 or IGG_RS05635 or IGG_RS08395.
- 2 Phosphatidylglycerol (14-methyl-hexadecanoyl, anteiso-C17) <=> cardiolipin (14-methyl-hexadecanoyl, anteiso-C17) + Glycerol in the cytosol. anteisoheptadecanoyl-cardiolipin synthase (EC 2.7.8.-), encoded by IGG_RS01450 or IGG_RS09560 or IGG_RS30645 or IGG_RS05635 or IGG_RS08395.
- 2 Phosphatidylglycerol (12-methyltridecanoyl, iso-C14) <=> cardiolipin (12-methyl-tridecanoyl, iso-C14) + Glycerol in the cytosol. isotetradecanoyl-cardiolipin synthase (EC 2.7.8.-), encoded by IGG_RS30645 or IGG_RS09560 or IGG_RS01450 or IGG_RS08395 or IGG_RS05635.
- 2 Phosphatidylglycerol (13-methyltetradecanoyl, iso-C15) <=> cardiolipin (13-methyl-tetradecanoyl, iso-C15) + Glycerol in the cytosol. isopentadecanoyl-cardiolipin synthase (EC 2.7.8.-), encoded by IGG_RS30645 or IGG_RS09560 or IGG_RS01450 or IGG_RS08395 or IGG_RS05635.
- 2 Phosphatidylglycerol (14-methylpentadecanoyl, iso-C16) <=> cardiolipin (14-methyl-pentadecanoyl, iso-C16) + Glycerol in the cytosol. isohexadecanoyl-cardiolipin synthase (EC 2.7.8.-), encoded by IGG_RS01450 or IGG_RS09560 or IGG_RS30645 or IGG_RS05635 or IGG_RS08395.
- 2 Phosphatidylglycerol (15-methyl-hexadecanoyl, iso-C17) <=> cardiolipin (15-methyl-hexadecanoyl, iso-C17) + Glycerol in the cytosol. isoheptadecanoyl-cardiolipin synthase (EC 2.7.8.-), encoded by IGG_RS01450 or IGG_RS09560 or IGG_RS30645 or IGG_RS05635 or IGG_RS08395.
- ATP + Glycerol => ADP + Glycerol 3-phosphate + proton in the cytosol. Glycerol Kinase (EC 2.7.1.30), encoded by WP_000760011.1 or IGG_RS03820.
- Dodecanoyl-ACP (n-C12:0ACP) + Glycerol 3-phosphate => 1-acyl-sn-glycerol 3-phosphate(2-) + acyl carrier protein in the cytosol. glycerol-3-phosphate acyltransferase (C12:0) (EC 2.3.1.15), encoded by (WP_000610865.1 or WP_000258974.1) or (IGG_RS21475 and IGG_RS22740).
- 1-acyl-sn-glycerol 3-phosphate(2-) + Dodecanoyl-ACP (n-C12:0ACP) => acyl carrier protein + 1,2-didodecanoyl-sn-glycerol 3-phosphate in the cytosol. 1-tetradecanoyl-sn-glycerol 3-phosphate O-acyltransferase (n-C12:0) (EC 2.3.1.51), encoded by IGG_RS31910 or WP_000616577.1 or IGG_RS11380 or WP_000277777.1.
- CTP + proton + 1,2-didodecanoyl-sn-glycerol 3-phosphate => CDP-1,2-didodecanoylglycerol + Diphosphate in the cytosol. CDP-diacylglycerol synthetase (n-C12:0) (EC 2.7.7.41), encoded by WP_000813592.1 or IGG_RS22575.
- CDP-1,2-didodecanoylglycerol + Glycerol 3-phosphate => CMP + proton + Phosphatidylglycerophosphate (didodecanoyl, n-C12:0) in the cytosol. Phosphatidylglycerol synthase (n-C12:0) (EC 2.7.8.5), encoded by WP_001052967.1 or IGG_RS22375.
- Water + Phosphatidylglycerophosphate (didodecanoyl, n-C12:0) => Phosphatidylglycerol (didodecanoyl, n-C12:0) + hydrogenphosphate in the cytosol. phosphatidylglycerol phosphate phosphatase (n-C14:0) (EC 3.1.3.27), encoded by WP_000665094.1 or (IGG_RS06125 or IGG_RS11705 or IGG_RS27400).
- CDP-1,2-didodecanoylglycerol + L-serine => CMP + proton + phosphatidylserine (didodecanoyl, n-C12:0) in the cytosol. Phosphatidylserine syntase (n-C12:0) (EC 2.7.8.8), encoded by IGG_RS14470 or IGG_RS06765 or WP_002060853.1 or IGG_RS03465 or WP_016097411.1 or WP_000483082.1 or IGG_RS15080 or WP_000285417.1.
- proton + phosphatidylserine (didodecanoyl, n-C12:0) => Carbon dioxide + phosphatidylethanolamine (didodecanoyl, n-C12:0) in the cytosol. Phosphatidylserine decarboxylase (n-C12:0) (EC 4.1.1.65), encoded by IGG_RS25285.
- 1-acyl-sn-glycerol 3-phosphate(2-) + Water => laurate + Glycerol 3-phosphate + proton in the cytosol. Lysophospholipase L1 (2-acylglycerophosphotidate, n-C12:0) (EC 3.1.1.5), encoded by WP_000877563.1 or IGG_RS27390 or IGG_RS23670 or IGG_RS08680.
- Glycerol 3-phosphate + Myristoyl-ACP (n-C14:0ACP) => 1-tetradecanoyl-sn-glycerol 3-phosphate + acyl carrier protein in the cytosol. glycerol-3-phosphate acyltransferase (C14:0) (EC 2.3.1.15), encoded by (WP_000610865.1 or WP_000258974.1) or (IGG_RS22740 and IGG_RS21475).
- 1-tetradecanoyl-sn-glycerol 3-phosphate + Myristoyl-ACP (n-C14:0ACP) => acyl carrier protein + 1,2-ditetradecanoyl-sn-glycerol 3-phosphate in the cytosol. 1-tetradecanoyl-sn-glycerol 3-phosphate O-acyltransferase (n-C14:0) (EC 2.3.1.51), encoded by IGG_RS31910 or WP_000616577.1 or IGG_RS11380 or WP_000277777.1.
- 1-tetradecanoyl-sn-glycerol 3-phosphate + Water => Glycerol 3-phosphate + proton + tetradecanoate (n-C14:0) in the cytosol. Lysophospholipase L1 (2-acylglycerophosphotidate, n-C14:0) (EC 3.1.1.5), encoded by IGG_RS23670 or IGG_RS08680 or WP_000877563.1 or IGG_RS27390.
- Glycerol 3-phosphate + cis-tetradec-7-enoyl-[acyl-carrier protein] (n-C14:1) => 1-tetradec-7-enoyl-sn-glycerol 3-phosphate + acyl carrier protein in the cytosol. glycerol-3-phosphate acyltransferase (C14:1) (EC 2.3.1.15), encoded by (WP_000258974.1 or WP_000610865.1) or (IGG_RS21475 and IGG_RS22740).
- 1-tetradec-7-enoyl-sn-glycerol 3-phosphate + cis-tetradec-7-enoyl-[acyl-carrier protein] (n-C14:1) => acyl carrier protein + 1,2-ditetradec-7-enoyl-sn-glycerol 3-phosphate in the cytosol. 1-tetradec-7-enoyl-sn-glycerol 3-phosphate O-acyltransferase (n-C14:1) (EC 2.3.1.51), encoded by WP_000616577.1 or IGG_RS11380 or IGG_RS31910 or WP_000277777.1.
- CTP + proton + 1,2-ditetradec-7-enoyl-sn-glycerol 3-phosphate => CDP-1,2-ditetradec-7-enoylglycerol + Diphosphate in the cytosol. CDP-diacylglycerol synthetase (n-C14:1) (EC 2.7.7.41), encoded by WP_000813592.1 or IGG_RS22575.
- CDP-1,2-ditetradec-7-enoylglycerol + Glycerol 3-phosphate => CMP + proton + Phosphatidylglycerophosphate (ditetradec-7-enoyl, n-C14:1) in the cytosol. Phosphatidylglycerol synthase (n-C14:1) (EC 2.7.8.5), encoded by IGG_RS22375 or WP_001052967.1.
- Water + Phosphatidylglycerophosphate (ditetradec-7-enoyl, n-C14:1) => Phosphatidylglycerol (ditetradec-7-enoyl, n-C14:1) + hydrogenphosphate in the cytosol. phosphatidylglycerol phosphate phosphatase (n-C14:1) (EC 3.1.3.27), encoded by WP_000665094.1 or (IGG_RS27400 or IGG_RS11705 or IGG_RS06125).
- CDP-1,2-ditetradec-7-enoylglycerol + L-serine => CMP + proton + phosphatidylserine (ditetradec-7-enoyl, n-C14:1) in the cytosol. Phosphatidylserine syntase (n-C14:1) (EC 2.7.8.8), encoded by IGG_RS03465 or WP_002060853.1 or IGG_RS14470 or IGG_RS06765 or WP_000285417.1 or WP_016097411.1 or IGG_RS15080 or WP_000483082.1.
- proton + phosphatidylserine (ditetradec-7-enoyl, n-C14:1) => Carbon dioxide + phosphatidylethanolamine (ditetradec-7-enoyl, n-C14:1) in the cytosol. Phosphatidylserine decarboxylase (n-C14:1) (EC 4.1.1.65), encoded by IGG_RS25285.
- 1-tetradec-7-enoyl-sn-glycerol 3-phosphate + Water => Glycerol 3-phosphate + proton + tetradecenoate (n-C14:1) in the cytosol. Lysophospholipase L1 (2-acylglycerophosphotidate, n-C14:1) (EC 3.1.1.5), encoded by IGG_RS08680 or IGG_RS23670 or IGG_RS27390 or WP_000877563.1.
- Glycerol 3-phosphate + Palmitoyl-ACP (n-C16:0ACP) => 1-hexadecanoyl-sn-glycerol 3-phosphate + acyl carrier protein in the cytosol. glycerol-3-phosphate acyltransferase (C16:0) (EC 2.3.1.15), encoded by (WP_000610865.1 or WP_000258974.1) or (IGG_RS22740 and IGG_RS21475).
- 1-hexadecanoyl-sn-glycerol 3-phosphate + Palmitoyl-CoA (n-C16:0CoA) => Coenzyme A + 1,2-dihexadecanoyl-sn-glycerol 3-phosphate in the cytosol. palmitoyl-1-acylglycerol-3-phosphate O-acyltransferase (EC 2.3.1.51), encoded by WP_000277777.1 or IGG_RS11380 or WP_000616577.1 or IGG_RS31910.
- CTP + proton + 1,2-dihexadecanoyl-sn-glycerol 3-phosphate => CDP-1,2-dihexadecanoylglycerol + Diphosphate in the cytosol. CDP-diacylglycerol synthetase (n-C16:0) (EC 2.7.7.41), encoded by IGG_RS22575 or WP_000813592.1.
- CDP-1,2-dihexadecanoylglycerol + Glycerol 3-phosphate => CMP + proton + Phosphatidylglycerophosphate (dihexadecanoyl, n-C16:0) in the cytosol. Phosphatidylglycerol synthase (n-C16:0) (EC 2.7.8.5), encoded by IGG_RS22375 or WP_001052967.1.
- Water + Phosphatidylglycerophosphate (dihexadecanoyl, n-C16:0) => Phosphatidylglycerol (dihexadecanoyl, n-C16:0) + hydrogenphosphate in the cytosol. phosphatidylglycerol phosphate phosphatase (n-C16:0) (EC 3.1.3.27), encoded by WP_000665094.1 or (IGG_RS11705 or IGG_RS27400 or IGG_RS06125).
- CDP-1,2-dihexadecanoylglycerol + L-serine => CMP + proton + phosphatidylserine (dihexadecanoyl, n-C16:0) in the cytosol. Phosphatidylserine syntase (n-C16:0) (EC 2.7.8.8), encoded by WP_000285417.1 or WP_000483082.1 or IGG_RS15080 or WP_016097411.1 or IGG_RS03465 or WP_002060853.1 or IGG_RS06765 or IGG_RS14470.
- proton + phosphatidylserine (dihexadecanoyl, n-C16:0) => Carbon dioxide + phosphatidylethanolamine (dihexadecanoyl, n-C16:0) in the cytosol. Phosphatidylserine decarboxylase (n-C16:0) (EC 4.1.1.65), encoded by IGG_RS25285.
- 1-hexadecanoyl-sn-glycerol 3-phosphate + Palmitoyl-ACP (n-C16:0ACP) => acyl carrier protein + 1,2-dihexadecanoyl-sn-glycerol 3-phosphate in the cytosol. 1-hexadecanoyl-sn-glycerol 3-phosphate O-acyltransferase (n-C16:0) (EC 2.3.1.51), encoded by WP_000616577.1 or IGG_RS11380 or IGG_RS31910 or WP_000277777.1.
- 1-hexadecanoyl-sn-glycerol 3-phosphate + Water => Glycerol 3-phosphate + proton + Hexadecanoate (n-C16:0) in the cytosol. Lysophospholipase L1 (2-acylglycerophosphotidate, n-C16:0) (EC 3.1.1.5), encoded by IGG_RS27390 or WP_000877563.1 or IGG_RS08680 or IGG_RS23670.
- Glycerol 3-phosphate + cis-hexadec-9-enoyl-[acyl-carrier protein] (n-C16:1) => 1-hexadec-9-enoyl-sn-glycerol 3-phosphate + acyl carrier protein in the cytosol. glycerol-3-phosphate acyltransferase (C16:1) (EC 2.3.1.15), encoded by (WP_000610865.1 or WP_000258974.1) or (IGG_RS22740 and IGG_RS21475).
- 1-hexadec-9-enoyl-sn-glycerol 3-phosphate + cis-hexadec-9-enoyl-[acyl-carrier protein] (n-C16:1) => acyl carrier protein + 1,2-dihexadec-9-enoyl-sn-glycerol 3-phosphate in the cytosol. 1-hexadec-7-enoyl-sn-glycerol 3-phosphate O-acyltransferase (n-C16:1) (EC 2.3.1.51), encoded by WP_000277777.1 or WP_000616577.1 or IGG_RS31910 or IGG_RS11380.
- CTP + proton + 1,2-dihexadec-9-enoyl-sn-glycerol 3-phosphate => CDP-1,2-dihexadec-9-enoylglycerol + Diphosphate in the cytosol. CDP-diacylglycerol synthetase (n-C16:1) (EC 2.7.7.41), encoded by WP_000813592.1 or IGG_RS22575.
- CDP-1,2-dihexadec-9-enoylglycerol + Glycerol 3-phosphate => CMP + proton + Phosphatidylglycerophosphate (dihexadec-9-enoyl, n-C16:1) in the cytosol. Phosphatidylglycerol synthase (n-C16:1) (EC 2.7.8.5), encoded by WP_001052967.1 or IGG_RS22375.
- Water + Phosphatidylglycerophosphate (dihexadec-9-enoyl, n-C16:1) => Phosphatidylglycerol (dihexadec-9-enoyl, n-C16:1) + hydrogenphosphate in the cytosol. phosphatidylglycerol phosphate phosphatase (n-C16:1) (EC 3.1.3.27), encoded by WP_000665094.1 or (IGG_RS06125 or IGG_RS27400 or IGG_RS11705).
- CDP-1,2-dihexadec-9-enoylglycerol + L-serine => CMP + proton + phosphatidylserine (dihexadec-9-enoyl, n-C16:1) in the cytosol. Phosphatidylserine syntase (n-C16:1) (EC 2.7.8.8), encoded by IGG_RS03465 or WP_002060853.1 or IGG_RS14470 or IGG_RS06765 or WP_000285417.1 or WP_016097411.1 or WP_000483082.1 or IGG_RS15080.
- proton + phosphatidylserine (dihexadec-9-enoyl, n-C16:1) => Carbon dioxide + phosphatidylethanolamine (dihexadec-9enoyl, n-C16:1) in the cytosol. Phosphatidylserine decarboxylase (n-C16:1) (EC 4.1.1.65), encoded by IGG_RS25285.
- 1-hexadec-9-enoyl-sn-glycerol 3-phosphate + Water => Glycerol 3-phosphate + proton + Hexadecenoate (n-C16:1) in the cytosol. Lysophospholipase L1 (2-acylglycerophosphotidate, n-C16:1) (EC 3.1.1.5), encoded by IGG_RS23670 or IGG_RS08680 or WP_000877563.1 or IGG_RS27390.
- Glycerol 3-phosphate + Octadecanoyl-ACP (n-C18:0ACP) => 1-octadecanoyl-sn-glycerol 3-phosphate + acyl carrier protein in the cytosol. glycerol-3-phosphate acyltransferase (C18:0) (EC 2.3.1.15), encoded by (WP_000610865.1 or WP_000258974.1) or (IGG_RS22740 and IGG_RS21475).
- 1-octadecanoyl-sn-glycerol 3-phosphate + Stearoyl-CoA (n-C18:0CoA) => Coenzyme A + 1,2-dioctadecanoyl-sn-glycerol 3-phosphate in the cytosol. stearoyl-1-acylglycerol-3-phosphate O-acyltransferase (EC 2.3.1.51), encoded by WP_000616577.1 or IGG_RS31910 or IGG_RS11380 or WP_000277777.1.
- CTP + proton + 1,2-dioctadecanoyl-sn-glycerol 3-phosphate => CDP-1,2-dioctadecanoylglycerol + Diphosphate in the cytosol. CDP-diacylglycerol synthetase (n-C18:0) (EC 2.7.7.41), encoded by WP_000813592.1 or IGG_RS22575.
- CDP-1,2-dioctadecanoylglycerol + Glycerol 3-phosphate => CMP + proton + Phosphatidylglycerophosphate (dioctadecanoyl, n-C18:0) in the cytosol. Phosphatidylglycerol synthase (n-C18:0) (EC 2.7.8.5), encoded by WP_001052967.1 or IGG_RS22375.
- Water + Phosphatidylglycerophosphate (dioctadecanoyl, n-C18:0) => Phosphatidylglycerol (dioctadecanoyl, n-C18:0) + hydrogenphosphate in the cytosol. phosphatidylglycerol phosphate phosphatase (n-C18:0) (EC 3.1.3.27), encoded by WP_000665094.1 or (IGG_RS11705 or IGG_RS27400 or IGG_RS06125).
- CDP-1,2-dioctadecanoylglycerol + L-serine => CMP + proton + phosphatidylserine (dioctadecanoyl, n-C18:0) in the cytosol. Phosphatidylserine syntase (n-C18:0) (EC 2.7.8.8), encoded by WP_016097411.1 or WP_000483082.1 or IGG_RS15080 or WP_000285417.1 or IGG_RS14470 or IGG_RS06765 or WP_002060853.1 or IGG_RS03465.
- proton + phosphatidylserine (dioctadecanoyl, n-C18:0) => Carbon dioxide + phosphatidylethanolamine (dioctadecanoyl, n-C18:0) in the cytosol. Phosphatidylserine decarboxylase (n-C18:0) (EC 4.1.1.65), encoded by IGG_RS25285.
- Water + 1,2-dioctadecanoyl-sn-glycerol 3-phosphate => 1,2-Diacyl-sn-glycerol (dioctadecanoyl, n-C18:0) + hydrogenphosphate in the cytosol. Phosphatidate phosphatase (n-C18:0) (EC 3.1.3.4), no gene assigned.
- 1,2-Diacyl-sn-glycerol (dioctadecanoyl, n-C18:0) + ATP => ADP + proton + 1,2-dioctadecanoyl-sn-glycerol 3-phosphate in the cytosol. diacylglycerol kinase (n-C18:0) (EC 2.7.1.107), encoded by WP_000715469.1 or IGG_RS25095 or WP_000977679.1 or WP_000085777.1.
- 1-octadecanoyl-sn-glycerol 3-phosphate + Octadecanoyl-ACP (n-C18:0ACP) => acyl carrier protein + 1,2-dioctadecanoyl-sn-glycerol 3-phosphate in the cytosol. 1-octadecanoyl-sn-glycerol 3-phosphate O-acyltransferase (n-C18:0) (EC 2.3.1.51), encoded by WP_000616577.1 or IGG_RS31910 or IGG_RS11380 or WP_000277777.1.
- 1-octadecanoyl-sn-glycerol 3-phosphate + Water => Glycerol 3-phosphate + proton + octadecanoate (n-C18:0) in the cytosol. Lysophospholipase L1 (2-acylglycerophosphotidate, n-C18:0) (EC 3.1.1.5), encoded by IGG_RS27390 or WP_000877563.1 or IGG_RS08680 or IGG_RS23670.
- Glycerol 3-phosphate + cis-octadec-11-enoyl-[acyl-carrier protein] (n-C18:1) => 1-octadec-11-enoyl-sn-glycerol 3-phosphate + acyl carrier protein in the cytosol. glycerol-3-phosphate acyltransferase (C18:1) (EC 2.3.1.15), encoded by (WP_000258974.1 or WP_000610865.1) or (IGG_RS22740 and IGG_RS21475).
- 1-octadec-11-enoyl-sn-glycerol 3-phosphate + cis-octadec-11-enoyl-[acyl-carrier protein] (n-C18:1) => acyl carrier protein + 1,2-dioctadec-11-enoyl-sn-glycerol 3-phosphate in the cytosol. 1-octadec-7-enoyl-sn-glycerol 3-phosphate O-acyltransferase (n-C18:1) (EC 2.3.1.51), encoded by IGG_RS11380 or WP_000616577.1 or IGG_RS31910 or WP_000277777.1.
- CTP + proton + 1,2-dioctadec-11-enoyl-sn-glycerol 3-phosphate => CDP-1,2-dioctadec-11-enoylglycerol + Diphosphate in the cytosol. CDP-diacylglycerol synthetase (n-C18:1) (EC 2.7.7.41), encoded by WP_000813592.1 or IGG_RS22575.
- CDP-1,2-dioctadec-11-enoylglycerol + Glycerol 3-phosphate => CMP + proton + Phosphatidylglycerophosphate (dioctadec-11-enoyl, n-C18:1) in the cytosol. Phosphatidylglycerol synthase (n-C18:1) (EC 2.7.8.5), encoded by IGG_RS22375 or WP_001052967.1.
- Water + Phosphatidylglycerophosphate (dioctadec-11-enoyl, n-C18:1) => Phosphatidylglycerol (dioctadec-11-enoyl, n-C18:1) + hydrogenphosphate in the cytosol. phosphatidylglycerol phosphate phosphatase (n-C18:1) (EC 3.1.3.27), encoded by WP_000665094.1 or (IGG_RS11705 or IGG_RS27400 or IGG_RS06125).
- CDP-1,2-dioctadec-11-enoylglycerol + L-serine => CMP + proton + phosphatidylserine (dioctadec-11-enoyl, n-C18:1) in the cytosol. Phosphatidylserine syntase (n-C18:1) (EC 2.7.8.8), encoded by WP_016097411.1 or WP_000483082.1 or IGG_RS15080 or WP_000285417.1 or IGG_RS14470 or IGG_RS06765 or IGG_RS03465 or WP_002060853.1.
- proton + phosphatidylserine (dioctadec-11-enoyl, n-C18:1) => Carbon dioxide + phosphatidylethanolamine (dioctadec-11-enoyl, n-C18:1) in the cytosol. Phosphatidylserine decarboxylase (n-C18:1) (EC 4.1.1.65), encoded by IGG_RS25285.
- 1-octadec-11-enoyl-sn-glycerol 3-phosphate + Water => Glycerol 3-phosphate + proton + octadecenoate (n-C18:1) in the cytosol. Lysophospholipase L1 (2-acylglycerophosphotidate, n-C18:1) (EC 3.1.1.5), encoded by IGG_RS27390 or WP_000877563.1 or IGG_RS08680 or IGG_RS23670.
- fa4coa,Anteiso-C15:0 CoA Anteisopentadecanoyl-CoA + Glycerol 3-phosphate + proton => 1-anteisopentadecanoyl-sn-glycerol 3-phosphate (12-methyl-tetradecanoyl, anteiso-C15) + Coenzyme A in the cytosol. anteisopentadecanoyl-glycerol-3-phosphate O-acyltransferase (EC 2.3.1.15), encoded by (WP_000610865.1 or WP_000258974.1) or (IGG_RS22740 and IGG_RS21475).
- 1-anteisopentadecanoyl-sn-glycerol 3-phosphate (12-methyl-tetradecanoyl, anteiso-C15) + fa4coa,Anteiso-C15:0 CoA Anteisopentadecanoyl-CoA => Coenzyme A + proton + 1,2-dianteisopentadecanoyl-sn-glycerol 3-phosphate (12-methyl-tetradecanoyl, anteiso-C15) in the cytosol. anteisopentadecanoyl-1-acylglycerol-3-phosphate O-acyltransferase (EC 2.3.1.51), encoded by WP_000616577.1 or IGG_RS11380 or IGG_RS31910 or WP_000277777.1.
- CTP + proton + 1,2-dianteisopentadecanoyl-sn-glycerol 3-phosphate (12-methyl-tetradecanoyl, anteiso-C15) => CDP-1,2-dianteisopentadecanoylglycerol (12-methyl-tetradecanoyl, anteiso-C15) + Diphosphate in the cytosol. anteisopentadecanoyl-phosphatidate cytidylyltransferase (EC 2.7.7.41), encoded by WP_000813592.1 or IGG_RS22575.
- CDP-1,2-dianteisopentadecanoylglycerol (12-methyl-tetradecanoyl, anteiso-C15) + Glycerol 3-phosphate => CMP + proton + Phosphatidylglycerophosphate (12-methyl-tetradecanoyl, anteiso-C15) in the cytosol. anteisopentadecanoyl-CDPdiacylglycerolsn-glycerol-3-phosphate 3-phosphatidyltransferase (EC 2.7.8.5), encoded by WP_001052967.1 or IGG_RS22375.
- Water + Phosphatidylglycerophosphate (12-methyl-tetradecanoyl, anteiso-C15) => Phosphatidylglycerol (12-methyl-tetradecanoyl, anteiso-C15) + hydrogenphosphate in the cytosol. anteisopentadecanoyl-Phosphatidylglycerophosphate phosphohydrolase (EC 3.1.3.27), encoded by WP_000665094.1 or (IGG_RS11705 or IGG_RS27400 or IGG_RS06125).
- CDP-1,2-dianteisopentadecanoylglycerol (12-methyl-tetradecanoyl, anteiso-C15) + L-serine => CMP + proton + Phosphatidylserine (12-methyl-tetradecanoyl, anteiso-C15) in the cytosol. anteisopentadecanoyl-CDPdiacylglycerol-serine O-phosphatidyltransferase (EC 2.7.8.8), encoded by WP_000285417.1 or WP_016097411.1 or WP_000483082.1 or IGG_RS15080 or IGG_RS03465 or WP_002060853.1 or IGG_RS14470 or IGG_RS06765.
- proton + Phosphatidylserine (12-methyl-tetradecanoyl, anteiso-C15) => Carbon dioxide + Phosphatidylethanolamine (12-methyl-tetradecanoyl, anteiso-C15) in the cytosol. anteisopentadecanoyl-phosphatidylserine decarboxylase (EC 4.1.1.65), encoded by IGG_RS25285.
- fa12coa,Anteiso-C17:0 CoA Anteisoheptadecanoyl-CoA + Glycerol 3-phosphate => 1-anteisoheptadecanoyl-sn-glycerol 3-phosphate (14-methyl-hexadecanoyl, anteiso-C17) + Coenzyme A in the cytosol. anteisoheptadecanoyl-glycerol-3-phosphate O-acyltransferase (EC 2.3.1.15), encoded by (WP_000258974.1 or WP_000610865.1) or (IGG_RS22740 and IGG_RS21475).
- 1-anteisoheptadecanoyl-sn-glycerol 3-phosphate (14-methyl-hexadecanoyl, anteiso-C17) + fa12coa,Anteiso-C17:0 CoA Anteisoheptadecanoyl-CoA => Coenzyme A + 1,2-dianteisoheptadecanoyl-sn-glycerol 3-phosphate (14-methyl-hexadecanoyl, anteiso-C17) in the cytosol. anteisoheptadecanoyl-1-acylglycerol-3-phosphate O-acyltransferase (EC 2.3.1.51), encoded by IGG_RS31910 or WP_000616577.1 or IGG_RS11380 or WP_000277777.1.
- CTP + proton + 1,2-dianteisoheptadecanoyl-sn-glycerol 3-phosphate (14-methyl-hexadecanoyl, anteiso-C17) => CDP-1,2-dianteisoheptadecanoylglycerol (14-methyl-hexadecanoyl, anteiso-C17) + Diphosphate in the cytosol. anteisoheptadecanoyl-phosphatidate cytidylyltransferase (EC 2.7.7.41), encoded by IGG_RS22575 or WP_000813592.1.
- CDP-1,2-dianteisoheptadecanoylglycerol (14-methyl-hexadecanoyl, anteiso-C17) + Glycerol 3-phosphate => CMP + proton + Phosphatidylglycerophosphate (14-methyl-hexadecanoyl, anteiso-C17) in the cytosol. anteisoheptadecanoyl-CDPdiacylglycerolsn-glycerol-3-phosphate 3-phosphatidyltransferase (EC 2.7.8.5), encoded by IGG_RS22375 or WP_001052967.1.
- Water + Phosphatidylglycerophosphate (14-methyl-hexadecanoyl, anteiso-C17) => Phosphatidylglycerol (14-methyl-hexadecanoyl, anteiso-C17) + hydrogenphosphate in the cytosol. anteisoheptadecanoyl-Phosphatidylglycerophosphate phosphohydrolase (EC 3.1.3.27), encoded by WP_000665094.1 or (IGG_RS27400 or IGG_RS11705 or IGG_RS06125).
- CDP-1,2-dianteisoheptadecanoylglycerol (14-methyl-hexadecanoyl, anteiso-C17) + L-serine => CMP + proton + Phosphatidylserine (14-methyl-hexadecanoyl, anteiso-C17) in the cytosol. anteisoheptadecanoyl-CDPdiacylglycerol-serine O-phosphatidyltransferase (EC 2.7.8.8), encoded by IGG_RS03465 or WP_002060853.1 or IGG_RS06765 or IGG_RS14470 or WP_000285417.1 or WP_000483082.1 or IGG_RS15080 or WP_016097411.1.
- proton + Phosphatidylserine (14-methyl-hexadecanoyl, anteiso-C17) => Carbon dioxide + Phosphatidylethanolamine (14-methyl-hexadecanoyl, anteiso-C17) in the cytosol. anteisoheptadecanoyl-phosphatidylserine decarboxylase (EC 4.1.1.65), encoded by IGG_RS25285.
- Water + 1,2-dianteisoheptadecanoyl-sn-glycerol 3-phosphate (14-methyl-hexadecanoyl, anteiso-C17) => 1,2-Dianteisoheptadecanoyl-sn-glycerol + hydrogenphosphate in the cytosol. anteisoheptadecanoyl-phosphatidic acid phosphatase (EC 3.1.3.4), no gene assigned.
- 1,2-Dianteisoheptadecanoyl-sn-glycerol + UDPglucose <=> proton + Monoglucosyl-1,2 dianteisoheptadecanoylglycerol + UDP in the cytosol. anteisoheptadecanoyl-UDP-glucosyltransferase (monoglucosyl), encoded by IGG_RS00755.
- Monoglucosyl-1,2 dianteisoheptadecanoylglycerol + UDPglucose <=> Diglucosyl-1,2 dianteisoheptadecanoylglycerol + proton + UDP in the cytosol. anteisoheptadecanoyl-UDP-glucosyltransferase (diglucosyl), encoded by IGG_RS00755.
- 1,2-Dianteisoheptadecanoyl-sn-glycerol + ATP => ADP + proton + 1,2-dianteisoheptadecanoyl-sn-glycerol 3-phosphate (14-methyl-hexadecanoyl, anteiso-C17) in the cytosol. anteisoheptadecanoyl-Diacylglycerol kinase (EC 2.7.1.107), encoded by WP_000977679.1 or IGG_RS25095 or WP_000085777.1 or WP_000715469.1.
- Glycerol 3-phosphate + proton + fa1coa,Iso-C14:0 CoA Isotetradecanoyl-CoA => 1-isotetradecanoyl-sn-glycerol 3-phosphate (12-methyl-tridecanoyl, iso-C14) + Coenzyme A in the cytosol. isotetradecanoyl-glycerol-3-phosphate O-acyltransferase (EC 2.3.1.15), encoded by (WP_000258974.1 or WP_000610865.1) or (IGG_RS21475 and IGG_RS22740).
- 1-isotetradecanoyl-sn-glycerol 3-phosphate (12-methyl-tridecanoyl, iso-C14) + fa1coa,Iso-C14:0 CoA Isotetradecanoyl-CoA => Coenzyme A + proton + 1,2-diisotetradecanoyl-sn-glycerol 3-phosphate (12-methyl-tridecanoyl, iso-C14) in the cytosol. isotetradecanoyl-1-acylglycerol-3-phosphate O-acyltransferase (EC 2.3.1.51), encoded by WP_000277777.1 or IGG_RS31910 or WP_000616577.1 or IGG_RS11380.